699037.5 (emmamglass/PATHGENN): Riboflavin metabolism
Organism: Clostridioides difficile M68
10 reactions and 15 genes.
The model file names no subsystems; reactions are grouped by the subsystem or pathway that their identifiers have in BiGG, VMH, KEGG or MetaCyc, so a group may be only a fragment of its pathway.
The model names genes by KEGG entries, such as vhl:BME96_15615. These are probably homologs, not this organism's own genes.

1. 5-amino-6-(5-phosphoribitylamino)uracil phosphatase, EC 3.1.3.-, 3.1.3.104
   5-Amino-6--5-phosphoribitylaminouracil + H2O → 4--1-D-Ribitylamino-5-aminouracil + Phosphate  (cytosol)
   Genes: vhl:BME96_15615 or sje:AAV35_001515 or ebm:SG0102_09960 or erm:EYR00_04730 or bha:BH0497 or fpd:CTM68_09610 or bso:BSNT_06749

2. 5-amino-6-(D-ribitylamino)uracil butanedionetransferase, EC 2.5.1.78
   3-4-dihydroxy-2-butanone4-phosphate + 4--1-D-Ribitylamino-5-aminouracil → 6-7-Dimethyl-8--1-D-ribityllumazine + 2 H2O + Phosphate + H+  (cytosol)
   Genes: cdf:CD630_16970

3. 6,7-Dimethyl-8-(1-D-ribityl)lumazine:6,7-dimethyl-8-(1-D-ribityl), EC 2.5.1.9
   H+ + 2 6-7-Dimethyl-8--1-D-ribityllumazine → Riboflavin + 4--1-D-Ribitylamino-5-aminouracil  (cytosol)
   Genes: cdf:CD630_16990

4. ATP:riboflavin 5'-phosphotransferase, EC 2.7.1.26
   Riboflavin + ATP ⇌ ADP + FMN  (cytosol)
   Genes: cdf:CD630_13150 or sbr:SY1_23010 or fsa:C5Q98_01020

5. ATP:FMN adenylyltransferase, EC 2.7.7.2
   ATP + FMN → PPi + FAD  (cytosol)
   Genes: cdf:CD630_13150 or sbr:SY1_23010 or fsa:C5Q98_01020

6. Fmn Hydrolase, EC 3.1.3.-, 3.1.3.102, 3.1.3.2
   H2O + FMN → Phosphate + H+ + Riboflavin  (cytosol)
   Genes: ebm:SG0102_09960 or erm:EYR00_04730

7. GTP 7,8-8,9-dihydrolase (diphosphate-forming), EC 3.5.4.25
   3 H2O + GTP → 2,5-Diamino-6-(5'-phosphoribosylamino)-4-pyrimidineone + PPi + Formate + 3 H+  (cytosol)
   Genes: arn:CGK93_10245 or cdf:CD630_16980

8. 2,5-Diamino-6-hydroxy-4-(5-phosphoribosylamino)-pyrimidine 2-aminohydrolase, EC 3.5.4.26
   H2O + H+ + 2,5-Diamino-6-(5'-phosphoribosylamino)-4-pyrimidineone → 5-Amino-6--5-phosphoribosylaminouracil + NH3  (cytosol)
   Genes: cdf:CD630_17000

9. 5-Amino-6-(5-Phosphoribitylamino)Uracil:Nadp+ 1'-Oxidoreductase, EC 1.1.1.193
   NADP + 5-Amino-6--5-phosphoribitylaminouracil ⇌ NADPH + H+ + 5-Amino-6--5-phosphoribosylaminouracil  (cytosol)
   Genes: cdf:CD630_17000

10. 3,4-Dihydroxy-2-butanone 4-phosphate synthase, EC 4.1.99.12
   D-Ribulose5-phosphate → Formate + H+ + 3-4-dihydroxy-2-butanone4-phosphate  (cytosol)
   Genes: cdf:CD630_16980

Genes: vhl:BME96_15615, sje:AAV35_001515, ebm:SG0102_09960, erm:EYR00_04730, bha:BH0497, fpd:CTM68_09610, bso:BSNT_06749, cdf:CD630_13150, sbr:SY1_23010, fsa:C5Q98_01020, cdf:CD630_16970, arn:CGK93_10245, cdf:CD630_16980, cdf:CD630_17000, cdf:CD630_16990